# Metabolic pathways - Vidua macroura (Pin-tailed whydah) (part 8 of 9)
KEGG pathway vmc01100
Organism: Vidua macroura (Pin-tailed whydah) (Eukaryotes > Animals > Birds > Passeriformes)
Derived from the reference map by orthology, which does not show that the pathway is active here.
Only part of this genome's gene assignments is listed here.

## Further reactions
* Calcidiol <=> Secalciferol. Calcidiol + 2 Reduced adrenal ferredoxin + 2 H+ + Oxygen <=> Secalciferol + 2 Oxidized adrenal ferredoxin + H2O (R09516, EC 1.14.15.16). Catalysed by vitamin D3 24-hydroxylase: 128815864.
* Calcitriol <=> Calcitetrol. Calcitriol + 2 Reduced adrenal ferredoxin + 2 H+ + Oxygen <=> Calcitetrol + 2 Oxidized adrenal ferredoxin + H2O (R09515, EC 1.14.15.16). Catalysed by vitamin D3 24-hydroxylase: 128815864.
* 1-Acylglycerol <=> 1,2-Diacyl-sn-glycerol. Acyl-CoA + 1-Acylglycerol <=> CoA + 1,2-Diacyl-sn-glycerol (R03755, EC 2.3.1.22). Catalysed by 2-acylglycerol O-acyltransferase 2: MOGAT2 (128803814); 2-acylglycerol O-acyltransferase 1: MOGAT1 (128812290).
* 1-Acylglycerol <=> 1,2-Diacyl-sn-glycerol. 2,3-Dehydroacyl-CoA + 1-Acylglycerol <=> CoA + 1,2-Diacyl-sn-glycerol (R03756, EC 2.3.1.22). Catalysed by 2-acylglycerol O-acyltransferase 2: MOGAT2; 2-acylglycerol O-acyltransferase 1: MOGAT1.
* Lactosylceramide <=> Globotriaosylceramide. H2O + Globotriaosylceramide <=> D-Galactose + Lactosylceramide (R05961, EC 3.2.1.22). Catalysed by alpha-galactosidase: GLA.
* Galactosylgloboside <=> Monosialylgalactosylgloboside. CMP-N-acetylneuraminate + Galactosylgloboside <=> CMP + Monosialylgalactosylgloboside (R05967, EC 2.4.3.2). Catalysed by beta-galactoside alpha-2,3-sialyltransferase (sialyltransferase 4B): ST3GAL2.
* Monosialylgalactosylgloboside <=> V3(NeuAc)2-Gb5Cer. Monosialylgalactosylgloboside + CMP-N-acetylneuraminate <=> V3(NeuAc)2-Gb5Cer + CMP (R13175, EC 2.4.3.8). Catalysed by alpha-N-acetylneuraminate alpha-2,8-sialyltransferase (sialyltransferase 8A): ST8SIA1.
* GM1 <=> GD1a. CMP-N-acetylneuraminate + GM1 <=> CMP + GD1a (R05942, EC 2.4.3.2). Catalysed by beta-galactoside alpha-2,3-sialyltransferase (sialyltransferase 4B): ST3GAL2.
* GD1a <=> GT1a. CMP-N-acetylneuraminate + GD1a <=> CMP + GT1a (R05943, EC 2.4.3.-). Catalysed by alpha-N-acetyl-neuraminate alpha-2,8-sialyltransferase (sialyltransferase 8E): ST8SIA5.
* GM2 <=> GM1. GM1 + H2O <=> GM2 + D-Galactose (R06010, EC 3.2.1.23). Catalysed by beta-galactosidase: GLB1.
* GD1b <=> GT1b. CMP-N-acetylneuraminate + GD1b <=> CMP + GT1b (R05949, EC 2.4.3.2). Catalysed by beta-galactoside alpha-2,3-sialyltransferase (sialyltransferase 4B): ST3GAL2.
* GT1b <=> GQ1b. CMP-N-acetylneuraminate + GT1b <=> CMP + GQ1b (R05950, EC 2.4.99.-). Catalysed by alpha-N-acetyl-neuraminate alpha-2,8-sialyltransferase (sialyltransferase 8E): ST8SIA5.
* Choline phosphate <=> Choline. Choline phosphate + H2O <=> Choline + Orthophosphate (R06871, EC 3.1.3.75). Catalysed by phosphoethanolamine/phosphocholine phosphatase: PHOSPHO1 (128819554).
* Phosphatidylethanolamine <=> Phosphatidate. Phosphatidylethanolamine + H2O <=> Ethanolamine + Phosphatidate (R02051, EC 3.1.4.4). Catalysed by phospholipase D1/2: PLD1; phospholipase D3/4: PLD4.
* Phosphatidylethanolamine <=> Phosphatidylserine. Phosphatidylethanolamine + L-Serine <=> Phosphatidylserine + Ethanolamine (R07376, EC 2.7.8.29). Catalysed by phosphatidylserine synthase 2: PTDSS2 (128809096).
* CDP-diacylglycerol <=> Phosphatidylglycerophosphate. CDP-diacylglycerol + sn-Glycerol 3-phosphate <=> CMP + Phosphatidylglycerophosphate (R01801, EC 2.7.8.5). Catalysed by CDP-diacylglycerol---glycerol-3-phosphate 3-phosphatidyltransferase: PGS1 (128816723).
* CDP-diacylglycerol + Phosphatidylglycerol <=> Cardiolipin. Phosphatidylglycerol + CDP-diacylglycerol <=> Cardiolipin + CMP (R02030, EC 2.7.8.41). Catalysed by cardiolipin synthase (CMP-forming): CRLS1 (128804878).
* D-Glucose 6-phosphate <=> D-Glucose. ATP + D-Glucose <=> ADP + D-Glucose 6-phosphate (R00299, EC 2.7.1.2). Catalysed by glucokinase: GCK.
* D-Glucose 6-phosphate <=> D-Glucose. D-Glucose 6-phosphate + H2O <=> D-Glucose + Orthophosphate (R00303, EC 3.1.3.9). Catalysed by glucose-6-phosphatase: G6PC2, G6PC3, G6PC1.
* D-Glucose 6-phosphate <=> 1D-myo-Inositol 3-phosphate (R07324, EC 5.5.1.4). Catalysed by myo-inositol-1-phosphate synthase: ISYNA1 (128819316).
* D-Ornithine <=> 5-Amino-2-oxopentanoic acid. D-Ornithine + H2O + Oxygen <=> 5-Amino-2-oxopentanoic acid + Ammonia + Hydrogen peroxide (R02457, EC 1.4.3.3). Catalysed by D-amino-acid oxidase: DAO.
* Lactosylceramide <=> Glucosylceramide. Lactosylceramide + H2O <=> Glucosylceramide + D-Galactose (R03355, EC 3.2.1.23). Catalysed by beta-galactosidase: GLB1.
* Asialo-GM1 <=> GM1b. CMP-N-acetylneuraminate + Asialo-GM1 <=> CMP + GM1b (R05957, EC 2.4.3.2). Catalysed by beta-galactoside alpha-2,3-sialyltransferase (sialyltransferase 4B): ST3GAL2.
* GM1b <=> GD1c. CMP-N-acetylneuraminate + GM1b <=> CMP + GD1c (R05958). Catalysed by alpha-N-acetyl-neuraminate alpha-2,8-sialyltransferase (sialyltransferase 8E): ST8SIA5.
* Lactosylceramide <=> Lactosylceramide sulfate. 3'-Phosphoadenylyl sulfate + Lactosylceramide <=> Adenosine 3',5'-bisphosphate + Lactosylceramide sulfate (R12960, EC 2.8.2.11). Catalysed by galactosylceramide sulfotransferase: GAL3ST1.
* Lactosylceramide <=> Lactosylceramide sulfate. Lactosylceramide sulfate + H2O <=> Lactosylceramide + Sulfate (R12961, EC 3.1.6.8). Catalysed by arylsulfatase A: ARSA, 128808135.
* Glutathione <=> Cys-Gly. Glutathione + H2O <=> Cys-Gly + L-Glutamate (R00494, EC 3.4.19.13). Catalysed by gamma-glutamyltranspeptidase / glutathione hydrolase / leukotriene-C4 hydrolase: GGT5 (128816430), GGT1 (128816531).
* Cys-Gly <=> Glycine + L-Cysteine. Cys-Gly + H2O <=> L-Cysteine + Glycine (R00899, EC 3.4.11.2). Catalysed by aminopeptidase N: ANPEP (128813591).
* Glutathione <=> (5-L-Glutamyl)-L-amino acid. Glutathione + L-Amino acid <=> Cys-Gly + (5-L-Glutamyl)-L-amino acid (R01262, EC 2.3.2.2). Catalysed by gamma-glutamyltranspeptidase / glutathione hydrolase / leukotriene-C4 hydrolase: GGT5, GGT1.
* (5-L-Glutamyl)-L-amino acid <=> 5-Oxoproline. (5-L-Glutamyl)-L-amino acid <=> 5-Oxoproline + L-Amino acid (R03749, EC 4.3.2.9). Catalysed by gamma-glutamylcyclotransferase: GGCT.
* Glutathione <=> R-S-Glutathione. RX + Glutathione <=> Halide + R-S-Glutathione (R03522, EC 2.5.1.18). Catalysed by prostaglandin-H2 D-isomerase / glutathione transferase: HPGDS (128806425); glutathione S-transferase kappa 1: GSTK1 (128803586); glutathione transferase: LANCL1 (128809797).
* R-S-Glutathione <=> R-S-Cysteinylglycine. R-S-Glutathione + H2O <=> R-S-Cysteinylglycine + L-Glutamate (R03916, EC 2.3.2.2). Catalysed by gamma-glutamyltranspeptidase / glutathione hydrolase / leukotriene-C4 hydrolase: GGT5, GGT1.
* R-S-Cysteinylglycine <=> S-Substituted L-cysteine. R-S-Cysteinylglycine + H2O <=> S-Substituted L-cysteine + Glycine (R04951, EC 3.4.11.2). Catalysed by aminopeptidase N: ANPEP.
* S-Substituted L-cysteine <=> S-Substituted N-acetyl-L-cysteine. Acetyl-CoA + S-Substituted L-cysteine <=> CoA + S-Substituted N-acetyl-L-cysteine (R04950, EC 2.3.1.80). Catalysed by N-acetyltransferase 8: NAT8 (128806892).
* Glutathione disulfide <=> Glutathione. 2 Glutathione + NADP+ <=> Glutathione disulfide + NADPH + H+ (R00115, EC 1.8.1.7). Catalysed by glutathione reductase (NADPH): GSR (128806080).
* Glutathione <=> 5-Oxoproline + Cys-Gly. Glutathione <=> Cys-Gly + 5-Oxoproline (R11861, EC 4.3.2.7). Catalysed by glutathione-specific gamma-glutamylcyclotransferase: CHAC2 (128805254), CHAC1 (128808774).
* Glutathione disulfide <=> Glutathione. Hydrogen peroxide + 2 Glutathione <=> Glutathione disulfide + 2 H2O (R00274, EC 1.11.1.9). Catalysed by glutathione peroxidase: GPX7 (128811787), GPX1 (128813881), GPX3 (128814756), GPX8 (128821876).
* Glutathione disulfide <=> Glutathione. Insulin + 2 Glutathione <=> Reduced insulin + Glutathione disulfide (R02824, EC 1.8.4.2). Catalysed by protein-disulfide reductase (glutathione): TXNDC12 (128811397).
* Glutathione disulfide <=> Glutathione. Protein dithiol + Glutathione disulfide <=> Protein disulfide + 2 Glutathione (R03915, EC 1.8.4.2). Catalysed by protein-disulfide reductase (glutathione): TXNDC12.
* Glutathione disulfide <=> Glutathione. 2 Glutathione + ROOH <=> Glutathione disulfide + H2O + ROH (R12578, EC 1.11.1.27). Catalysed by peroxiredoxin 6: PRDX6.
* Lc4Cer <=> 3'-isoLM1. CMP-N-acetylneuraminate + Lc4Cer <=> CMP + 3'-isoLM1 (R06153, EC 2.4.3.6). Catalysed by N-acetyllactosaminide alpha-2,3-sialyltransferase (sialyltransferase 6): ST3GAL3 (128811369); beta-galactoside alpha-2,3-sialyltransferase (sialyltransferase 4C): ST3GAL4 (128817970).
* IV2Fuc-Lc4Cer <=> Type IB glycolipid. UDP-D-galactose + IV2Fuc-Lc4Cer <=> UDP + Type IB glycolipid (R06168, EC 2.4.1.37). Catalysed by histo-blood group ABO system transferase: 128819659.
* Paragloboside <=> nLc5Cer. UDP-N-acetyl-D-glucosamine + Paragloboside <=> UDP + nLc5Cer (R05975, EC 2.4.1.149). Catalysed by N-acetyllactosaminide beta-1,3-N-acetylglucosaminyltransferase: B3GNT2 (128805685).
* nLc5Cer <=> nLc6Cer. UDP-D-galactose + nLc5Cer <=> UDP + nLc6Cer (R06033, EC 2.4.1.-). Catalysed by beta-1,4-galactosyltransferase 1: B4GALT1; beta-1,4-galactosyltransferase 3: 128803083, B4GALT3; beta-1,4-galactosyltransferase 4: B4GALT4.
* IV2Fuc-nLc4Cer <=> Type II B antigen. UDP-D-galactose + IV2Fuc-nLc4Cer <=> UDP + Type II B antigen (R06029, EC 2.4.1.37). Catalysed by histo-blood group ABO system transferase: 128819659.
* IV2Fuc-nLc4Cer <=> III3,IV2Fuc-nLc4Cer. GDP-L-fucose + IV2Fuc-nLc4Cer <=> GDP + III3,IV2Fuc-nLc4Cer (R06095, EC 2.4.1.152). Catalysed by 4-galactosyl-N-acetylglucosaminide 3-alpha-L-fucosyltransferase: FUT9 (128805703).
* Paragloboside <=> III3Fuc-nLc4Cer. GDP-L-fucose + Paragloboside <=> GDP + III3Fuc-nLc4Cer (R06025, EC 2.4.1.152). Catalysed by 4-galactosyl-N-acetylglucosaminide 3-alpha-L-fucosyltransferase: FUT9.
* Dolichyl diphosphate <=> Dolichyl phosphate. Dolichyl diphosphate + H2O <=> Dolichyl phosphate + Orthophosphate (R01004, EC 3.6.1.43). Catalysed by dolichyldiphosphatase: DOLPP1 (128817842).
* Pyridoxal <=> Pyridoxal phosphate. Pyridoxal phosphate + H2O <=> Pyridoxal + Orthophosphate (R00173, EC 3.1.3.74). Catalysed by pyridoxal phosphatase: PDXP; pyridoxal phosphate phosphatase PHOSPHO2: PHOSPHO2.
* P1,P3-Bis(5'-adenosyl) triphosphate <=> ADP. P1,P3-Bis(5'-adenosyl) triphosphate + H2O <=> ADP + AMP (R00187, EC 3.6.1.29). Catalysed by bis(5'-adenosyl)-triphosphatase: FHIT (128813898).
* L-Asparagine <=> L-Aspartate. L-Asparagine + H2O <=> L-Aspartate + Ammonia (R00485, EC 3.5.1.1). Catalysed by L-asparaginase / beta-aspartyl-peptidase: ASRGL1 (128805706).
* L-Asparagine <=> L-Aspartate. ATP + L-Aspartate + L-Glutamine + H2O <=> AMP + Diphosphate + L-Asparagine + L-Glutamate (R00578, EC 6.3.5.4). Catalysed by asparagine synthase (glutamine-hydrolysing): ASNS (128815459).
* ITP <=> IDP. ITP + H2O <=> IDP + Orthophosphate (R00719, EC 3.6.1.5). Catalysed by apyrase: ENTPD1, 128817545, 128817546, ENTPD3.
* IDP <=> IMP. IDP + H2O <=> IMP + Orthophosphate (R00961, EC 3.6.1.5, 3.6.1.6). Catalysed by apyrase: ENTPD1, 128817545, 128817546, ENTPD3; ectonucleoside triphosphate diphosphohydrolase 5/6: ENTPD6, ENTPD5; soluble calcium-activated nucleotidase 1: CANT1; ectonucleoside triphosphate diphosphohydrolase 4: ENTPD4.
* ITP <=> IDP. ATP + IDP <=> ADP + ITP (R00722, EC 2.7.4.6). Catalysed by nucleoside-diphosphate kinase: 128817021.
* Ethanol <=> Acetaldehyde. Ethanol + NADP+ <=> Acetaldehyde + NADPH + H+ (R00746, EC 1.1.1.2). Catalysed by alcohol dehydrogenase (NADP+): AKR1A1.
* Ethanol <=> Acetaldehyde. Ethanol + NAD+ <=> Acetaldehyde + NADH + H+ (R00754, EC 1.1.1.1). Catalysed by S-(hydroxymethyl)glutathione dehydrogenase / alcohol dehydrogenase: 128806683.
* P1,P4-Bis(5'-uridyl) tetraphosphate <=> UTP. P1,P4-Bis(5'-uridyl) tetraphosphate + H2O <=> UTP + UMP (R00969, EC 3.6.1.17). Catalysed by bis(5'-nucleosidyl)-tetraphosphatase: NUDT2.
* Dolichyl phosphate D-mannose <=> GDP-mannose + Dolichyl phosphate. GDP-mannose + Dolichyl phosphate <=> GDP + Dolichyl phosphate D-mannose (R01009, EC 2.4.1.83). Catalysed by dolichol phosphate-mannose biosynthesis regulatory protein: DPM2.
* D-Ribose <=> D-Ribose 5-phosphate. ATP + D-Ribose <=> ADP + D-Ribose 5-phosphate (R01051, EC 2.7.1.15). Catalysed by ribokinase: RBKS (128805355).
* ADP-ribose <=> D-Ribose 5-phosphate. ADP-ribose + H2O <=> AMP + D-Ribose 5-phosphate (R01054, EC 3.6.1.13, 3.6.1.53). Catalysed by manganese-dependent ADP-ribose/CDP-alcohol diphosphatase: ADPRM (128816749); ADP-ribose diphosphatase: NUDT9 (128806377).
* P1,P4-Bis(5'-guanosyl) tetraphosphate <=> GTP. P1,P4-Bis(5'-guanosyl) tetraphosphate + H2O <=> GTP + GMP (R01232, EC 3.6.1.17). Catalysed by bis(5'-nucleosidyl)-tetraphosphatase: NUDT2.
* 2-Oxosuccinamate <=> Oxaloacetate. 2-Oxosuccinamate + H2O <=> Oxaloacetate + Ammonia (R00348, EC 3.5.1.3). Catalysed by omega-amidase: NIT2.
* Acyl-[acyl-carrier protein] <=> trans-2,3-Dehydroacyl-[acyl-carrier protein]. Acyl-[acyl-carrier protein] + NADP+ <=> trans-2,3-Dehydroacyl-[acyl-carrier protein] + NADPH + H+ (R01404, EC 1.3.1.-). Catalysed by fatty acid synthase, animal type: FASN; mitochondrial enoyl-[acyl-carrier protein] reductase / trans-2-enoyl-CoA reductase: MECR.
* D-Xylose <=> D-Xylonolactone. D-Xylose + NADP+ <=> D-Xylonolactone + NADPH + H+ (R01430, EC 1.1.1.179). Catalysed by dihydrodiol dehydrogenase / D-xylose 1-dehydrogenase (NADP): DHDH (128802722).
* D-Xylose <=> Xylitol. Xylitol + NADP+ <=> D-Xylose + NADPH + H+ (R01431, EC 1.1.1.21). Catalysed by aldehyde reductase: 128807830, 128807962.
* Cob(I)alamin <=> Cobamide coenzyme. ATP + Cob(I)alamin <=> Triphosphate + Cobamide coenzyme (R01492, EC 2.5.1.17). Catalysed by cob(I)alamin adenosyltransferase: MMAB.
* Deoxycytidine <=> dCMP. dCMP + H2O <=> Deoxycytidine + Orthophosphate (R01664, EC 3.1.3.5, 3.1.3.89). Catalysed by 5'-nucleotidase: NT5C1B, 128808396, NT5C2, NT5M, NT5C, NT5C1A, 128820203; 5'-deoxynucleotidase: HDDC2; 5'-nucleotidase: NT5E.
* Deoxycytidine <=> dCMP. ATP + Deoxycytidine <=> ADP + dCMP (R01666, EC 2.7.1.74). Catalysed by deoxycitidine/deoxyadenosine/deoxyguanosine kinase: DCK, 128814678.
* Pyridoxal <=> 4-Pyridoxate. Pyridoxal + Oxygen + H2O <=> 4-Pyridoxate + Hydrogen peroxide (R01709, EC 1.2.3.1). Catalysed by aldehyde oxidase: AOX1.
* (R)-S-Lactoylglutathione <=> (R)-Lactate. (R)-S-Lactoylglutathione + H2O <=> Glutathione + (R)-Lactate (R01736, EC 3.1.2.6). Catalysed by hydroxyacylglutathione hydrolase: 128815457.
* D-Sorbitol <=> alpha-D-Glucose. D-Sorbitol + NADP+ <=> alpha-D-Glucose + NADPH + H+ (R01787, EC 1.1.1.21). Catalysed by aldehyde reductase: 128807830, 128807962.
* Sedoheptulose <=> Sedoheptulose 7-phosphate. ATP + Sedoheptulose <=> ADP + Sedoheptulose 7-phosphate (R01844, EC 2.7.1.14). Catalysed by sedoheptulokinase: SHPK (128817236).
* Imidazole-4-acetaldehyde <=> Imidazole-4-acetate. Imidazole-4-acetaldehyde + NAD+ + H2O <=> Imidazole-4-acetate + NADH + H+ (R04065, EC 1.2.1.3). Catalysed by aldehyde dehydrogenase family 9 member A1: ALDH9A1; aldehyde dehydrogenase family 7 member A1: ALDH7A1.
* N-Methylhistamine <=> Methylimidazole acetaldehyde. N-Methylhistamine + H2O + Oxygen <=> Methylimidazole acetaldehyde + Ammonia + Hydrogen peroxide (R04674, EC 1.4.3.4). Catalysed by monoamine oxidase: MAOB, 128803902.
* Methylimidazole acetaldehyde <=> Methylimidazoleacetic acid. Methylimidazole acetaldehyde + NAD+ + H2O <=> Methylimidazoleacetic acid + NADH + H+ (R04996, EC 1.2.1.5). Catalysed by aldehyde dehydrogenase (NAD(P)+): 128808630.
* 5alpha-Pregnane-3,20-dione <=> Progesterone. 5alpha-Pregnane-3,20-dione + NADP+ <=> Progesterone + NADPH + H+ (R02208, EC 1.3.1.22). Catalysed by 3-oxo-5-alpha-steroid 4-dehydrogenase 2: SRD5A2; 3-oxo-5-alpha-steroid 4-dehydrogenase 3 / polyprenol reductase: SRD5A3.
* Prostaglandin H2 <=> Prostaglandin G2. Prostaglandin H2 + Acceptor + H2O <=> Prostaglandin G2 + Reduced acceptor (R00073, EC 1.14.99.1). Catalysed by prostaglandin-endoperoxide synthase 1: PTGS1 (128817835); prostaglandin-endoperoxide synthase 2: PTGS2 (128811720).
* Prostaglandin G2 <=> Arachidonate. Arachidonate + 2 Oxygen <=> Prostaglandin G2 (R01590, EC 1.14.99.1). Catalysed by prostaglandin-endoperoxide synthase 1: PTGS1; prostaglandin-endoperoxide synthase 2: PTGS2.
* Arachidonate <=> Phosphatidylcholine. Phosphatidylcholine + H2O <=> 1-Acyl-sn-glycero-3-phosphocholine + Arachidonate (R01317, EC 3.1.1.4). Catalysed by secretory phospholipase A2: 128803683, PLA2G12A, PLA2G12B, PLA2G10, PLA2G1B, 128818278, 128818282; phospholipase B1, membrane-associated: PLB1; cytosolic phospholipase A2: 128808613, PLA2G4F, 128808995; calcium-independent phospholipase A2: PLA2G6.
* Arachidonate <=> 14,15-EET. Arachidonate + Oxygen + NADPH + H+ <=> 14,15-EET + NADP+ + H2O (R07048, EC 1.14.14.1). Catalysed by cytochrome P450 family 2 subfamily C: 128816748; cytochrome P450 family 2 subfamily J: 128811372.
* Arachidonate <=> 11,12-EET. Arachidonate + Oxygen + NADPH + H+ <=> 11,12-EET + NADP+ + H2O (R07050, EC 1.14.14.1). Catalysed by cytochrome P450 family 2 subfamily C: 128816748; cytochrome P450 family 2 subfamily J: 128811372.
* Arachidonate <=> 8,9-EET. Arachidonate + Oxygen + NADPH + H+ <=> 8,9-EET + NADP+ + H2O (R07051, EC 1.14.14.1). Catalysed by cytochrome P450 family 2 subfamily C: 128816748; cytochrome P450 family 2 subfamily J: 128811372.
* Arachidonate <=> 5,6-EET. Arachidonate + Oxygen + NADPH + H+ <=> 5,6-EET + NADP+ + H2O (R07052, EC 1.14.14.1). Catalysed by cytochrome P450 family 2 subfamily C: 128816748; cytochrome P450 family 2 subfamily J: 128811372.
* Prostaglandin D2 <=> Prostaglandin H2. Prostaglandin H2 <=> Prostaglandin D2 (R02266, EC 5.3.99.2). Catalysed by prostaglandin-H2 D-isomerase: PTGDS (128817799); prostaglandin-H2 D-isomerase / glutathione transferase: HPGDS.
* Thromboxane A2 <=> Prostaglandin H2. Prostaglandin H2 <=> Thromboxane A2 (R02268, EC 5.3.99.5). Catalysed by thromboxane-A synthase: TBXAS1 (128807877).
* Nicotinamide-beta-riboside <=> Nicotinamide D-ribonucleotide. Nicotinamide D-ribonucleotide + H2O <=> Nicotinamide-beta-riboside + Orthophosphate (R02323, EC 3.1.3.5). Catalysed by 5'-nucleotidase: NT5C1B, 128808396, NT5C2, NT5M, NT5C, NT5C1A, 128820203; 5'-nucleotidase: NT5E.
* Nicotinamide D-ribonucleotide <=> NAD+. NAD+ + H2O <=> AMP + Nicotinamide D-ribonucleotide (R00103, EC 3.6.1.22, 3.6.1.9). Catalysed by ectonucleotide pyrophosphatase/phosphodiesterase family member 1/3: ENPP1, ENPP3; NAD+ diphosphatase: NUDT13.
* Nicotinamide D-ribonucleotide <=> NAD+. ATP + Nicotinamide D-ribonucleotide <=> Diphosphate + NAD+ (R00137, EC 2.7.7.1, 2.7.7.18). Catalysed by nicotinamide mononucleotide adenylyltransferase: NMNAT2, NMNAT1.
* Nicotinamide D-ribonucleotide <=> Nicotinamide. Nicotinamide D-ribonucleotide + Diphosphate <=> Nicotinamide + 5-Phospho-alpha-D-ribose 1-diphosphate (R01271, EC 2.4.2.12). Catalysed by nicotinamide phosphoribosyltransferase: NAMPT (128807839).
* Nicotinamide-beta-riboside <=> Nicotinamide D-ribonucleotide. ATP + Nicotinamide-beta-riboside <=> ADP + Nicotinamide D-ribonucleotide (R02324, EC 2.7.1.22). Catalysed by nicotinamide/nicotinate riboside kinase: 128813314, NMRK2, NMRK1.
* Bilirubin <=> Biliverdin. Bilirubin + NAD+ <=> Biliverdin + NADH + H+ (R02391, EC 1.3.1.24). Catalysed by biliverdin reductase: BLVRA (128815211).
* Bilirubin <=> Biliverdin. Bilirubin + NADP+ <=> Biliverdin + NADPH + H+ (R02393, EC 1.3.1.24). Catalysed by biliverdin reductase: BLVRA.
* Deoxycytidine <=> Deoxyuridine. Deoxycytidine + H2O <=> Deoxyuridine + Ammonia (R02485, EC 3.5.4.5). Catalysed by cytidine deaminase: CDA.
* Deoxyuridine <=> dUMP. ATP + Deoxyuridine <=> ADP + dUMP (R02099, EC 2.7.1.21). Catalysed by thymidine kinase: TK1.
* Deoxyuridine <=> dUMP. dUMP + H2O <=> Deoxyuridine + Orthophosphate (R02102, EC 3.1.3.5, 3.1.3.89). Catalysed by 5'-nucleotidase: NT5C1B, 128808396, NT5C2, NT5M, NT5C, NT5C1A, 128820203; 5'-deoxynucleotidase: HDDC2; 5'-nucleotidase: NT5E.
* Deoxyuridine <=> Uracil. Deoxyuridine + Orthophosphate <=> Uracil + 2-Deoxy-D-ribose 1-phosphate (R02484, EC 2.4.2.3, 2.4.2.4). Catalysed by uridine phosphorylase: UPP1, UPP2; thymidine phosphorylase: TYMP.
* (R)-Lactaldehyde <=> Methylglyoxal. (R)-Lactaldehyde + NAD+ <=> Methylglyoxal + NADH + H+ (R02527, EC 1.1.1.79). Catalysed by glyoxylate/hydroxypyruvate reductase: GRHPR.
* (R)-S-Lactoylglutathione <=> Methylglyoxal. (R)-S-Lactoylglutathione <=> Glutathione + Methylglyoxal (R02530, EC 4.4.1.5). Catalysed by lactoylglutathione lyase: GLO1 (128805644).
* Prostaglandin F2alpha <=> Prostaglandin E2. Prostaglandin F2alpha + NADP+ <=> Prostaglandin E2 + NADPH + H+ (R02581, EC 1.1.1.184, 1.1.1.189). Catalysed by carbonyl reductase 1: 128803855.
* N-Trimethyl-2-aminoethylphosphonate <=> CMP-N-trimethyl-2-aminoethylphosphonate. CTP + N-Trimethyl-2-aminoethylphosphonate <=> Diphosphate + CMP-N-trimethyl-2-aminoethylphosphonate (R02590, EC 2.7.7.15). Catalysed by choline-phosphate cytidylyltransferase: PCYT1B, PCYT1A.
* CMP-N-trimethyl-2-aminoethylphosphonate <=> Diacylglyceryl-N-trimethyl-2-aminoethylphosphonate. CMP-N-trimethyl-2-aminoethylphosphonate + 1,2-Diacyl-sn-glycerol <=> CMP + Diacylglyceryl-N-trimethyl-2-aminoethylphosphonate (R04922, EC 2.7.8.2). Catalysed by choline/ethanolamine phosphotransferase: CEPT1.
* beta-D-Fructose 2,6-bisphosphate <=> beta-D-Fructose 6-phosphate. beta-D-Fructose 2,6-bisphosphate + H2O <=> beta-D-Fructose 6-phosphate + Orthophosphate (R02731, EC 3.1.3.46). Catalysed by 6-phosphofructo-2-kinase / fructose-2,6-biphosphatase 3: PFKFB3 (128807260); fructose-2,6-bisphosphatase: TIGAR (128807024).
* 2-Deoxy-D-ribose 1-phosphate <=> 2-Deoxy-D-ribose 5-phosphate (R02749, EC 5.4.2.7). Catalysed by phosphoglucomutase / phosphopentomutase: PGM2.
* 2-Deoxy-D-ribose 5-phosphate <=> Deoxyribose. 2-Deoxy-D-ribose 5-phosphate + ADP <=> Deoxyribose + ATP (R02750, EC 2.7.1.15). Catalysed by ribokinase: RBKS.
* (3R)-3-Hydroxyacyl-[acyl-carrier protein] <=> trans-2,3-Dehydroacyl-[acyl-carrier protein]. (3R)-3-Hydroxyacyl-[acyl-carrier protein] <=> trans-2,3-Dehydroacyl-[acyl-carrier protein] + H2O (R10208, EC 4.2.1.-). Catalysed by 3-hydroxyacyl-thioester dehydratase, animal type: HTD2.
* P1,P4-Bis(5'-xanthosyl) tetraphosphate <=> XTP. P1,P4-Bis(5'-xanthosyl) tetraphosphate + H2O <=> XTP + Xanthosine 5'-phosphate (R02805, EC 3.6.1.17). Catalysed by bis(5'-nucleosidyl)-tetraphosphatase: NUDT2.
* 5-Hydroxyindoleacetaldehyde <=> Serotonin. Serotonin + H2O + Oxygen <=> 5-Hydroxyindoleacetaldehyde + Ammonia + Hydrogen peroxide (R02908, EC 1.4.3.4). Catalysed by monoamine oxidase: MAOB, 128803902.
* Pantetheine <=> Pantetheine 4'-phosphate. ATP + Pantetheine <=> ADP + Pantetheine 4'-phosphate (R02971, EC 2.7.1.33). Catalysed by type II pantothenate kinase: PANK2, PANK1, PANK3.
* Leukotriene B4 <=> Leukotriene A4. Leukotriene A4 + H2O <=> Leukotriene B4 (R03057, EC 3.3.2.6). Catalysed by leukotriene-A4 hydrolase: LTA4H (128807857).
* Leukotriene A4 <=> 5(S)-HPETE. 5(S)-HPETE <=> Leukotriene A4 + H2O (R03058, EC 1.13.11.34). Catalysed by arachidonate 5-lipoxygenase: ALOX5 (128810708).
* 5(S)-HPETE <=> Arachidonate. Arachidonate + Oxygen <=> 5(S)-HPETE (R01595, EC 1.13.11.34). Catalysed by arachidonate 5-lipoxygenase: ALOX5.
* 3-Mercaptolactate <=> Mercaptopyruvate. 3-Mercaptolactate + NAD+ <=> Mercaptopyruvate + NADH + H+ (R03104, EC 1.1.1.27). Catalysed by L-lactate dehydrogenase: LDHB, 128808942.
* 4-Trimethylammoniobutanal <=> 4-Trimethylammoniobutanoate. 4-Trimethylammoniobutanal + NAD+ + H2O <=> 4-Trimethylammoniobutanoate + NADH + H+ (R03283, EC 1.2.1.3, 1.2.1.47). Catalysed by aldehyde dehydrogenase family 9 member A1: ALDH9A1; aldehyde dehydrogenase family 7 member A1: ALDH7A1.
* Pseudouridine <=> Pseudouridine 5'-phosphate. ATP + Pseudouridine <=> ADP + Pseudouridine 5'-phosphate (R03315, EC 2.7.1.83). Catalysed by pseudouridylate synthase / pseudouridine kinase: 128807680.
* D-myo-Inositol 1,3-bisphosphate <=> Inositol 1-phosphate. D-myo-Inositol 1,3-bisphosphate + H2O <=> Inositol 1-phosphate + Orthophosphate (R03330, EC 3.1.3.64). Catalysed by myotubularin: MTM1.
* Protein lysine <=> Procollagen 5-hydroxy-L-lysine. Protein lysine + 2-Oxoglutarate + Oxygen <=> Procollagen 5-hydroxy-L-lysine + Succinate + CO2 (R03376, EC 1.14.11.4). Catalysed by procollagen-lysine,2-oxoglutarate 5-dioxygenase 2: PLOD2 (128812323).
* Procollagen 5-hydroxy-L-lysine <=> 5-(D-Galactosyloxy)-L-lysine-procollagen. UDP-alpha-D-galactose + Procollagen 5-hydroxy-L-lysine <=> UDP + 5-(D-Galactosyloxy)-L-lysine-procollagen (R03380, EC 2.4.1.50). Catalysed by collagen beta-1,O-galactosyltransferase: COLGALT2 (128811447), 128821348.
* 1-(1-Alkenyl)-sn-glycero-3-phosphoethanolamine <=> sn-Glycero-3-phosphoethanolamine. 1-(1-Alkenyl)-sn-glycero-3-phosphoethanolamine + H2O <=> Aldehyde + sn-Glycero-3-phosphoethanolamine (R03415, EC 3.3.2.2). Catalysed by alkenylglycerophosphocholine hydrolase: TMEM86A (128809483).
* N6,N6,N6-Trimethyl-L-lysine <=> (3S)-3-Hydroxy-N6,N6,N6-trimethyl-L-lysine. N6,N6,N6-Trimethyl-L-lysine + 2-Oxoglutarate + Oxygen <=> (3S)-3-Hydroxy-N6,N6,N6-trimethyl-L-lysine + Succinate + CO2 (R03451, EC 1.14.11.8). Catalysed by trimethyllysine dioxygenase: TMLHE (128814513).
* 1D-myo-Inositol 3,4,5,6-tetrakisphosphate <=> 1D-myo-Inositol 1,3,4,5,6-pentakisphosphate. ATP + 1D-myo-Inositol 3,4,5,6-tetrakisphosphate <=> ADP + 1D-myo-Inositol 1,3,4,5,6-pentakisphosphate (R03479, EC 2.7.1.134). Catalysed by inositol-1,3,4-trisphosphate 5/6-kinase / inositol-tetrakisphosphate 1-kinase: ITPK1.
* Phylloquinone <=> Vitamin K1 epoxide. Phylloquinone + Oxidized dithiothreitol + H2O <=> Vitamin K1 epoxide + Dithiothreitol (R03511, EC 1.17.4.4). Catalysed by vitamin-K-epoxide reductase (warfarin-sensitive): VKORC1L1 (128817146).
* Vitamin K1 epoxide <=> Phylloquinol. Gla protein + Vitamin K1 epoxide + H2O <=> Gla protein precursor + Phylloquinol + CO2 + Oxygen (R05144, EC 4.1.1.90). Catalysed by vitamin K-dependent gamma-carboxylase: GGCX (128820035).
* 2-Hydroxyglutarate <=> 2-Oxoglutarate. 2-Hydroxyglutarate + FAD <=> 2-Oxoglutarate + FADH2 (R03534, EC 1.1.99.2). Catalysed by 2-hydroxyglutarate dehydrogenase: L2HGDH (128808462).
* Carbamate <=> Carbamoyl phosphate. ATP + Carbamate <=> ADP + Carbamoyl phosphate (R01395, EC 6.3.5.5). Catalysed by carbamoyl-phosphate synthase / aspartate carbamoyltransferase / dihydroorotase: CAD.
* L-Selenocysteine <=> L-Alanine + Hydrogen selenide. L-Selenocysteine + Reduced acceptor <=> Hydrogen selenide + L-Alanine + Acceptor (R03599, EC 4.4.1.16). Catalysed by selenocysteine lyase: SCLY (128812074).
* Hydrogen selenide <=> Selenophosphoric acid. ATP + Hydrogen selenide + H2O <=> AMP + Selenophosphoric acid + Orthophosphate (R03595, EC 2.7.9.3). Catalysed by selenide, water dikinase: SEPHS1 (128807040).
* Selenophosphoric acid <=> L-Selenocysteinyl-tRNA(Sec). O-Phosphoseryl-tRNA(Sec) + Selenophosphoric acid + H2O <=> L-Selenocysteinyl-tRNA(Sec) + 2 Orthophosphate (R08224, EC 2.9.1.2). Catalysed by O-phospho-L-seryl-tRNASec:L-selenocysteinyl-tRNA synthase: SEPSECS (128806732).
* Linoleate <=> Phosphatidylcholine. Phosphatidylcholine + H2O <=> 1-Acyl-sn-glycero-3-phosphocholine + Linoleate (R07064, EC 3.1.1.4). Catalysed by secretory phospholipase A2: 128803683, PLA2G12A, PLA2G12B, PLA2G10, PLA2G1B, 128818278, 128818282; phospholipase B1, membrane-associated: PLB1; cytosolic phospholipase A2: 128808613, PLA2G4F, 128808995; calcium-independent phospholipase A2: PLA2G6.
* Glutaminyl-tRNA <=> L-Glutamine. ATP + L-Glutamine + tRNA(Gln) <=> AMP + Diphosphate + Glutaminyl-tRNA (R03652, EC 6.1.1.18). Catalysed by glutaminyl-tRNA synthetase: QARS1 (128814098).
* L-Dopachrome <=> 5,6-Dihydroxyindole-2-carboxylate (R03673, EC 5.3.3.12). Catalysed by dopachrome tautomerase: DCT (128804132).
* 5,6-Dihydroxyindole-2-carboxylate <=> 5,6-Indolequinone-2-carboxylic acid. 2 5,6-Dihydroxyindole-2-carboxylate + Oxygen <=> 2 5,6-Indolequinone-2-carboxylic acid + 2 H2O (R08965, EC 1.14.18.-). Catalysed by tyrosinase-related protein 1: TYRP1 (128821808).
* 5,6-Dihydroxyindole <=> Indole-5,6-quinone. 2 5,6-Dihydroxyindole + Oxygen <=> 2 Indole-5,6-quinone + 2 H2O (R04884, EC 1.14.18.1). Catalysed by tyrosinase: TYR.
* Aminoacetone <=> Methylglyoxal. Aminoacetone + H2O + Oxygen <=> Methylglyoxal + Ammonia + Hydrogen peroxide (R02529, EC 1.4.3.21, 1.4.3.4). Catalysed by monoamine oxidase: MAOB, 128803902; primary-amine oxidase: 128819902.
* Linoleoyl-CoA <=> gamma-Linolenoyl-CoA. Linoleoyl-CoA + 2 Ferrocytochrome b5 + Oxygen + 2 H+ <=> gamma-Linolenoyl-CoA + 2 Ferricytochrome b5 + 2 H2O (R03814, EC 1.14.19.3). Catalysed by acyl-CoA 6-desaturase (Delta-6 desaturase): FADS2 (128808321).
* Tryparedoxin <=> Tryparedoxin disulfide. 2'-Deoxyribonucleoside diphosphate + Tryparedoxin disulfide + H2O <=> Ribonucleoside diphosphate + Tryparedoxin (R08363, EC 1.17.4.1). Catalysed by ribonucleoside-diphosphate reductase subunit M1: RRM1; ribonucleoside-diphosphate reductase subunit M2: RRM2, RRM2B.
* Protein lysine <=> Protein N6-methyl-L-lysine. Protein lysine + S-Adenosyl-L-methionine <=> Protein N6-methyl-L-lysine + S-Adenosyl-L-homocysteine (R03875, EC 2.1.1.354, 2.1.1.355, 2.1.1.356, 2.1.1.357, 2.1.1.360, 2.1.1.361, 2.1.1.364, 2.1.1.367). Catalysed by [histone H3]-lysine9 N-methyltransferase (ecotropic virus integration site 1 protein): MECOM (128812357); [histone H3]-lysine4 N-trimethyltransferase ASH1L: ASH1L (128820321); [histone H3]-lysine4 N-trimethyltransferase MLL1: KMT2A (128817941); [histone H3]-lysine4 N-trimethyltransferase MLL3: KMT2C (128810226); [histone H3]-lysine4 N-trimethyltransferase MLL5: KMT2E (128807423); [histone H3]-lysine4 N-trimethyltransferase SETD1: SETD1B (128816282); [histone H3]-lysine36 N-dimethyltransferase NSD2: NSD2 (128806157); [histone H3]-lysine4/36 N-trimethyltransferase SMYD: SMYD3 (128804774), SMYD2 (128804863), SMYD1 (128806586); [histone H3]-lysine79 N-trimethyltransferase: DOT1L (128819496); [histone H3]-lysine27 N-trimethyltransferase EZH2: EZH2 (128814217); [histone H3]-lysine4 N-methyltransferase: SETD7 (128806353); [histone H3]-lysine9 N-trimethyltransferase PRDM2: PRDM2 (128818263); [histone H3]-lysine36 N-dimethyltransferase SETMAR: 128813868; [histone H3]-lysine36 N-dimethyltransferase NSD1: NSD1 (128815056); [histone H3]-lysine27 N-trimethyltransferase EZH1: EZH1 (128819870); [histone H4]-lysine20 N-methyltransferase PRDM6: PRDM6 (128822219); [histone H3]-lysine9 N-methyltransferase: PRDM16 (128818364).
